Bile Acid Biosynthesis in an organism or community that the file does not name
Subsystem of 0349f526-7816-4a7d-9967-1f75dd9ff00a (blhansen/GEM_method_review), a genome-scale metabolic model of an organism or community that the file does not name. It holds 12 reactions and 8 genes.
The model file names no subsystems; reactions are grouped by the subsystem or pathway that their identifiers have in BiGG, VMH, KEGG or MetaCyc, so a group may be only a fragment of its pathway.

1. aldo-keto reductase family 1, member D1 (delta 4-3-ketosteroid-5-beta-reductase), EC 1.3.99.6
   H+ + NADPH(4-) + 7alpha,12alpha-dihydroxycholest-4-en-3-one -> NADP(3-) + 7alpha,12alpha-dihydroxy-5beta-cholestan-3-one  (cytoplasm)
   Genes: HGNC:388

2. aldo-keto reductase family 1, member C4 (chlordecone reductase; 3-alpha hydroxysteroid dehydrogenase, type I; dihydrodiol dehydrogenase 4), EC 1.1.1.50
   H+ + NADH(2-) + 7alpha,12alpha-dihydroxy-5beta-cholestan-3-one -> NAD(1-) + 5beta-cholestane-3alpha,7alpha,12alpha-triol  (cytoplasm)
   Genes: HGNC:387

3. alpha-methylacyl-CoA racemase (reductase)
   3alpha,7alpha-dihydroxy-5beta-cholestan-26-oyl-CoA + 0.5 dioxygen -> 3alpha,7alpha-dihydroxy-5beta-cholest-24-enoyl-CoA + H2O  (peroxisome)
   Genes: HGNC:451

4. hydroxysteroid (17-beta) dehydrogenase 4
   3alpha,7alpha-dihydroxy-5beta-cholest-24-enoyl-CoA + H2O + NADP(3-) -> 3alpha,7alpha-dihydroxy-24-oxo-5beta-cholestan-26-oyl-CoA + H+ + NADPH(4-)  (peroxisome)
   Genes: HGNC:5213

5. peroxisomal thiolase 2
   coenzyme A(4-) + 3alpha,7alpha-dihydroxy-24-oxo-5beta-cholestan-26-oyl-CoA -> chenodeoxycholoyl-CoA + propionyl-CoA(4-)  (peroxisome)
   Genes: HGNC:10606

6. hydroxysteroid (17-beta) dehydrogenase 4
   3alpha,7alpha,12alpha-trihydroxy-5beta-cholest-24-en-26-oyl-CoA + H+ + NADPH(4-) + dioxygen -> 3alpha,7alpha,12alpha-trihydroxy-24-oxo-5beta-cholestan-26-oyl-CoA(4-) + H2O + NADP(3-)  (peroxisome)
   Genes: HGNC:5213

7. peroxisomal thiolase 2, EC 2.3.1.176
   3alpha,7alpha,12alpha-trihydroxy-24-oxo-5beta-cholestan-26-oyl-CoA(4-) + coenzyme A(4-) -> choloyl-CoA(4-) + propionyl-CoA(4-)  (peroxisome)
   Genes: HGNC:10606

8. bile acid Coenzyme A: amino acid N-acyltransferase, EC 2.3.1.65
   choloyl-CoA(4-) + glycine -> coenzyme A(4-) + glycocholate  (peroxisome)
   Genes: HGNC:932

9. bile acid Coenzyme A: amino acid N-acyltransferase, EC 2.3.1.65
   choloyl-CoA(4-) + taurine -> coenzyme A(4-) + taurocholate  (peroxisome)
   Genes: HGNC:932

10. sterol 12-alpha-hydroxylase, EC 1.14.13.95
   H+ + NADPH(4-) + dioxygen + 7alpha-hydroxycholest-4-en-3-one -> H2O + NADP(3-) + 7alpha,12alpha-dihydroxycholest-4-en-3-one  (endoplasmic reticulum)
   Genes: HGNC:2653

11. sterol 12-alpha-hydroxylase (nadh)
   H+ + NADH(2-) + dioxygen + 7alpha-hydroxycholest-4-en-3-one -> H2O + NAD(1-) + 7alpha,12alpha-dihydroxycholest-4-en-3-one  (endoplasmic reticulum)
   Genes: HGNC:2653

12. Very-long-chain-fatty-acid-CoA ligase, EC 6.2.1.7
   ATP(4-) + coenzyme A(4-) + 3alpha,7alpha,12alpha-trihydroxy-5beta-cholestan-26-oic acid -> AMP(2-) + (25R)-3alpha,7alpha,12alpha-trihydroxy-5beta-cholestan-26-oyl-CoA(4-) + diphosphate(3-)  (endoplasmic reticulum)
   Genes: HGNC:10996